Folate biosynthesis - Rhizorhabdus wittichii DC-6
KEGG pathway sphd00790
Organism: Rhizorhabdus wittichii DC-6 (Prokaryotes > Bacteria > Alphaproteobacteria > Rhizorhabdus)
Projected from a reference pathway through KEGG orthologs, so not all of it need apply to this organism.
Class: Metabolism > Metabolism of cofactors and vitamins

Tetrahydrofolate biosynthesis, GTP => THF (module M00126, complete in this genome)
1) GTP => Formamidopyrimidine nucleoside triphosphate. GTP + H2O <=> Formamidopyrimidine nucleoside triphosphate (R00428, EC 3.5.4.16). Catalysed by GTP cyclohydrolase IA: HY78_23755.
2) Formamidopyrimidine nucleoside triphosphate => 2,5-Diaminopyrimidine nucleoside triphosphate. Formamidopyrimidine nucleoside triphosphate + H2O <=> 2,5-Diaminopyrimidine nucleoside triphosphate + Formate (R05046, EC 3.5.4.16). Catalysed by GTP cyclohydrolase IA: HY78_23755.
3) 2,5-Diaminopyrimidine nucleoside triphosphate <=> 2,5-Diamino-6-(5'-triphosphoryl-3',4'-trihydroxy-2'-oxopentyl)-amino-4-oxopyrimidine (R05048, EC 3.5.4.16). Catalysed by GTP cyclohydrolase IA: HY78_23755.
4) 2,5-Diamino-6-(5'-triphosphoryl-3',4'-trihydroxy-2'-oxopentyl)-amino-4-oxopyrimidine => 7,8-Dihydroneopterin 3'-triphosphate. 7,8-Dihydroneopterin 3'-triphosphate + H2O <=> 2,5-Diamino-6-(5'-triphosphoryl-3',4'-trihydroxy-2'-oxopentyl)-amino-4-oxopyrimidine (R04639, EC 3.5.4.16). Catalysed by GTP cyclohydrolase IA: HY78_23755.
5) 7,8-Dihydroneopterin 3'-triphosphate => Dihydroneopterin phosphate. Reaction R04638. No gene is listed for this step.
6) Dihydroneopterin phosphate => 7,8-Dihydroneopterin. Reaction R04621. No gene is listed for this step.
Alternative to steps 5-6: 7,8-Dihydroneopterin 3'-triphosphate => 7,8-Dihydroneopterin. 7,8-Dihydroneopterin 3'-triphosphate + 3 H2O <=> 7,8-Dihydroneopterin + 3 Orthophosphate (R04620, EC 3.1.3.1). Catalysed by alkaline phosphatase D: HY78_23990.
7) 7,8-Dihydroneopterin => 6-(Hydroxymethyl)-7,8-dihydropterin. 7,8-Dihydroneopterin <=> Glycolaldehyde + 6-(Hydroxymethyl)-7,8-dihydropterin (R03504, EC 4.1.2.25). Catalysed by 7,8-dihydroneopterin aldolase/epimerase/oxygenase: HY78_00760, HY78_27350.
8) 6-(Hydroxymethyl)-7,8-dihydropterin => 6-Hydroxymethyl-7,8-dihydropterin diphosphate. ATP + 6-(Hydroxymethyl)-7,8-dihydropterin <=> AMP + 6-Hydroxymethyl-7,8-dihydropterin diphosphate (R03503, EC 2.7.6.3). Catalysed by 2-amino-4-hydroxy-6-hydroxymethyldihydropteridine diphosphokinase: HY78_20495.
9) From the product of step 7: 6-(Hydroxymethyl)-7,8-dihydropterin => Dihydropteroate. 6-(Hydroxymethyl)-7,8-dihydropterin + 4-Aminobenzoate <=> Dihydropteroate + H2O (R03066, EC 2.5.1.15). Catalysed by dihydropteroate synthase: HY78_02360; dihydropteroate synthase type 1: HY78_25150.
10) From the product of step 8: 6-Hydroxymethyl-7,8-dihydropterin diphosphate => Dihydropteroate. 6-Hydroxymethyl-7,8-dihydropterin diphosphate + 4-Aminobenzoate <=> Diphosphate + Dihydropteroate (R03067, EC 2.5.1.15). Catalysed by dihydropteroate synthase: HY78_02360; dihydropteroate synthase type 1: HY78_25150.
11) Dihydropteroate => Dihydrofolate. ATP + Dihydropteroate + L-Glutamate <=> ADP + Orthophosphate + Dihydrofolate (R02237, EC 6.3.2.12, 6.3.2.17). Catalysed by dihydrofolate synthase / folylpolyglutamate synthase: HY78_11865.
12) Dihydrofolate <=> Tetrahydrofolate. Tetrahydrofolate + NAD+ <=> Dihydrofolate + NADH + H+ (R00936, EC 1.5.1.3). Catalysed by dihydrofolate reductase: HY78_05315. Alternatively: Tetrahydrofolate + NADP+ <=> Dihydrofolate + NADPH + H+ (R00939, EC 1.5.1.3). Catalysed by dihydrofolate reductase: HY78_05315.

PreQ1 biosynthesis, GTP => 7-Aminomethyl-7-deazaguanine (module M00988, partly present)
1) GTP => Formamidopyrimidine nucleoside triphosphate. Reaction R00428 (HY78_23755), as in step 1 of module M00126.
2) Formamidopyrimidine nucleoside triphosphate => 2,5-Diaminopyrimidine nucleoside triphosphate. Reaction R05046 (HY78_23755), as in step 2 of module M00126.
3) 2,5-Diaminopyrimidine nucleoside triphosphate => 2,5-Diamino-6-(5'-triphosphoryl-3',4'-trihydroxy-2'-oxopentyl)-amino-4-oxopyrimidine. Reaction R05048 (HY78_23755), as in step 3 of module M00126.
4) 2,5-Diamino-6-(5'-triphosphoryl-3',4'-trihydroxy-2'-oxopentyl)-amino-4-oxopyrimidine => 7,8-Dihydroneopterin 3'-triphosphate. Reaction R04639 (HY78_23755), as in step 4 of module M00126.
5) 7,8-Dihydroneopterin 3'-triphosphate => 6-Carboxy-5,6,7,8-tetrahydropterin. Reaction R09959. No gene is listed for this step.
6) 6-Carboxy-5,6,7,8-tetrahydropterin => 7-Carboxy-7-carbaguanine. 6-Carboxy-5,6,7,8-tetrahydropterin <=> 7-Carboxy-7-carbaguanine + Ammonia (R10002, EC 4.3.99.3). Catalysed by 7-carboxy-7-deazaguanine synthase: HY78_19555.
7) 7-Carboxy-7-carbaguanine => 7-Cyano-7-carbaguanine. 2 ATP + Ammonia + 7-Carboxy-7-carbaguanine <=> 2 AMP + 2 Diphosphate + 7-Cyano-7-carbaguanine (R09978, EC 6.3.4.20). Catalysed by 7-cyano-7-deazaguanine synthase: HY78_19550.
8) 7-Cyano-7-carbaguanine => 7-Aminomethyl-7-carbaguanine. 7-Aminomethyl-7-carbaguanine + 2 NADP+ <=> 7-Cyano-7-carbaguanine + 2 NADPH + 2 H+ (R07605, EC 1.7.1.13). Catalysed by 7-cyano-7-deazaguanine reductase: HY78_05375.

Molybdenum cofactor biosynthesis, GTP => molybdenum cofactor (module M00880, partly present)
1) GTP => (8S)-3',8-Cyclo-7,8-dihydroguanosine 5'-triphosphate. GTP + S-Adenosyl-L-methionine + Reduced acceptor <=> (8S)-3',8-Cyclo-7,8-dihydroguanosine 5'-triphosphate + 5'-Deoxyadenosine + L-Methionine + Acceptor (R09394, EC 4.1.99.22). Catalysed by GTP 3',8-cyclase: HY78_18950.
2) (8S)-3',8-Cyclo-7,8-dihydroguanosine 5'-triphosphate => Precursor Z. (8S)-3',8-Cyclo-7,8-dihydroguanosine 5'-triphosphate + H2O <=> Precursor Z + Diphosphate (R11372, EC 4.6.1.17). Catalysed by cyclic pyranopterin monophosphate synthase: HY78_09465.
3) Precursor Z => Molybdopterin. Precursor Z + 2 Thiocarboxy-[sulfur-carrier protein] <=> Molybdopterin + 2 Sulfur-carrier protein (R09395, EC 2.8.1.12). Catalysed by molybdopterin synthase catalytic subunit: HY78_06310.
4) Molybdopterin => Adenylated molybdopterin. ATP + Molybdopterin <=> Diphosphate + Adenylated molybdopterin (R09726, EC 2.7.7.75). Catalysed by molybdopterin adenylyltransferase: HY78_03680.
5) Adenylated molybdopterin => Molybdoenzyme molybdenum cofactor. Reaction R09735. No gene is listed for this step.

Further reactions
GTP => 2,5-Diamino-6-(5-phospho-D-ribosylamino)pyrimidin-4(3H)-one. GTP + 4 H2O <=> Formate + 2,5-Diamino-6-(5-phospho-D-ribosylamino)pyrimidin-4(3H)-one + 2 Orthophosphate (R00425, EC 3.5.4.25). Catalysed by GTP cyclohydrolase II: HY78_05300; 3,4-dihydroxy 2-butanone 4-phosphate synthase / GTP cyclohydrolase II: HY78_03475, HY78_05390, HY78_13290, HY78_21495, HY78_18340.
7,8-Dihydroneopterin => 7,8-Dihydroxanthopterin. 7,8-Dihydroneopterin + Oxygen <=> 7,8-Dihydroxanthopterin + Formate + Glycolaldehyde (R11037, EC 1.13.11.81). Catalysed by 7,8-dihydroneopterin aldolase/epimerase/oxygenase: HY78_00760, HY78_27350.
7,8-Dihydroneopterin <=> 7,8-Dihydromonapterin (R11073, EC 5.1.99.8). Catalysed by 7,8-dihydroneopterin aldolase/epimerase/oxygenase: HY78_00760, HY78_27350.
Dihydrofolate <=> Folate. Dihydrofolate + NAD+ <=> Folate + NADH + H+ (R02235, EC 1.5.1.3). Catalysed by dihydrofolate reductase: HY78_05315.
Folate => Tetrahydrofolate. Tetrahydrofolate + 2 NAD+ <=> Folate + 2 NADH + 2 H+ (R00937, EC 1.5.1.3). Catalysed by dihydrofolate reductase: HY78_05315.
Tetrahydrofolate <=> THF-L-glutamate. ATP + Tetrahydrofolate + L-Glutamate <=> ADP + Orthophosphate + THF-L-glutamate (R00942, EC 6.3.2.17). Catalysed by dihydrofolate synthase / folylpolyglutamate synthase: HY78_11865.
Folate => Tetrahydrofolate. Tetrahydrofolate + 2 NADP+ <=> Folate + 2 NADPH + 2 H+ (R00940, EC 1.5.1.3). Catalysed by dihydrofolate reductase: HY78_05315.
Dihydrofolate <=> Folate. Dihydrofolate + NADP+ <=> Folate + NADPH + H+ (R02236, EC 1.5.1.3). Catalysed by dihydrofolate reductase: HY78_05315.
4a-Hydroxytetrahydrobiopterin => Dihydrobiopterin. 4a-Hydroxytetrahydrobiopterin <=> Dihydrobiopterin + H2O (R04734, EC 4.2.1.96). Catalysed by 4a-hydroxytetrahydrobiopterin dehydratase: HY78_19475.
7,8-Dihydrobiopterin => Tetrahydrobiopterin. Tetrahydrobiopterin + NADP+ <=> 7,8-Dihydrobiopterin + NADPH + H+ (R11765, EC 1.5.1.3). Catalysed by dihydrofolate reductase: HY78_05315.
Molybdoenzyme molybdenum cofactor => Guanylyl molybdenum cofactor. Molybdoenzyme molybdenum cofactor + GTP <=> Guanylyl molybdenum cofactor + Diphosphate (R11581, EC 2.7.7.77). Catalysed by molybdenum cofactor guanylyltransferase: HY78_19200.
Molybdoenzyme molybdenum cofactor => Cytidylyl molybdenum cofactor. Molybdoenzyme molybdenum cofactor + CTP <=> Cytidylyl molybdenum cofactor + Diphosphate (R11582, EC 2.7.7.76). Catalysed by molybdenum cofactor cytidylyltransferase: HY78_27310.
Chorismate => 4-Amino-4-deoxychorismate. Chorismate + L-Glutamine <=> 4-Amino-4-deoxychorismate + L-Glutamate (R01716, EC 2.6.1.85). Catalysed by para-aminobenzoate synthetase component I: HY78_06415.
4-Amino-4-deoxychorismate => 4-Aminobenzoate. 4-Amino-4-deoxychorismate <=> 4-Aminobenzoate + Pyruvate (R05553, EC 4.1.3.38). Catalysed by 4-amino-4-deoxychorismate lyase: HY78_06510.
THF-polyglutamate <=> THF-polyglutamate. ATP + THF-polyglutamate(n) + L-Glutamate <=> ADP + Orthophosphate + THF-polyglutamate(n+1) (R04241, EC 6.3.2.17). Catalysed by dihydrofolate synthase / folylpolyglutamate synthase: HY78_11865.

Modules complete in this genome
Tetrahydrofolate biosynthesis, GTP => THF (M00126)
